(S)-lactate fermentation to propanoate, acetate and hydrogen in an organism or community that the file does not name
Subsystem of Faecimonas_intestinavium_corn_gapFilled_adapted (ParkinsonLab/Chicken_microbiome), a genome-scale metabolic model of an organism or community that the file does not name. It holds 6 reactions and 5 genes.

- ATP + Acetate <-> ADP + Acetylphosphate in the cytosol. ATP:acetate phosphotransferase (EC 2.7.2.1), encoded by k141_452_8037_6868 or k141_452_11753_10572. KEGG R00315; MetaNetX MNXR95269.
- Phosphate + Acetyl-CoA <-> CoA + Acetylphosphate in the cytosol. acetyl-CoA:phosphate acetyltransferase (EC 2.3.1.8), encoded by k141_571_42264_41278. KEGG R00230; MetaNetX MNXR103319.
- NAD + L-Lactate <-> H+ + Pyruvate + NADH in the cytosol. (S)-Lactate:NAD+ oxidoreductase (EC 1.1.1.27), encoded by k141_485_37396_36509. KEGG R00703; MetaNetX MNXR101040.
- Pyruvate + CoA -> Acetyl-CoA + Formate in the cytosol. Acetyl-CoA:formate C-acetyltransferase (EC 2.3.1.54), encoded by k141_210_15240_17468. KEGG R00212; MetaNetX MNXR102514.
- NAD + 3-Mercaptolactate <-> H+ + NADH + Mercaptopyruvate in the cytosol. 3-Mercaptolactate:NAD+ oxidoreductase (EC 1.1.1.27), encoded by k141_485_37396_36509. KEGG R03104; MetaNetX MNXR107949.
- CoA + 2-Oxobutyrate -> Formate + Propionyl-CoA in the cytosol. propanoyl-CoA:formate C-propanoyltransferase (EC 2.3.1.54), encoded by k141_210_15240_17468. KEGG R06987; MetaNetX MNXR102135.

Genes: k141_210_15240_17468, k141_571_42264_41278, k141_452_8037_6868, k141_452_11753_10572, k141_485_37396_36509